# Biosynthesis of cofactors - Brachybacterium saurashtrense
KEGG pathway bsau01240
Organism: Brachybacterium saurashtrense (Prokaryotes > Bacteria > Actinomycetota > Brachybacterium)
The steps and any description are KEGG's general ones. This genome's genes are matched to them by orthology.
Class: Pathway map

[Siroheme biosynthesis, glutamyl-tRNA => siroheme (module M00846, complete in this genome)]
Step 1: L-Glutamyl-tRNA(Glu) => (S)-4-Amino-5-oxopentanoate. L-Glutamyl-tRNA(Glu) + NADPH + H+ <=> (S)-4-Amino-5-oxopentanoate + tRNA(Glu) + NADP+ (R04109, EC 1.2.1.70). Catalysed by glutamyl-tRNA reductase: DWV08_11025.
Step 2: (S)-4-Amino-5-oxopentanoate => 5-Aminolevulinate. 5-Aminolevulinate <=> (S)-4-Amino-5-oxopentanoate (R02272, EC 5.4.3.8). Catalysed by glutamate-1-semialdehyde 2,1-aminomutase: hemL (DWV08_11065).
Step 3: 5-Aminolevulinate => Porphobilinogen. 2 5-Aminolevulinate <=> Porphobilinogen + 2 H2O (R00036, EC 4.2.1.24). Catalysed by porphobilinogen synthase: DWV08_11060.
Step 4: Porphobilinogen => Hydroxymethylbilane. 4 Porphobilinogen + H2O <=> Hydroxymethylbilane + 4 Ammonia (R00084, EC 2.5.1.61). Catalysed by hydroxymethylbilane synthase: DWV08_11050.
Step 5: Hydroxymethylbilane => Uroporphyrinogen III. Hydroxymethylbilane <=> Uroporphyrinogen III + H2O (R03165, EC 4.2.1.75). Catalysed by uroporphyrinogen-III synthase: DWV08_11055.
Step 6: Uroporphyrinogen III => Precorrin 2. 2 S-Adenosyl-L-methionine + Uroporphyrinogen III <=> 2 S-Adenosyl-L-homocysteine + Precorrin 2 (R03194, EC 2.1.1.107). Catalysed by uroporphyrin-III C-methyltransferase / precorrin-2 dehydrogenase / sirohydrochlorin ferrochelatase: cobA (DWV08_06850).
Step 7: Precorrin 2 => Sirohydrochlorin. Precorrin 2 + NAD+ <=> Sirohydrochlorin + NADH + H+ (R03947, EC 1.3.1.76). Catalysed by uroporphyrin-III C-methyltransferase / precorrin-2 dehydrogenase / sirohydrochlorin ferrochelatase: cobA.
Step 8: Sirohydrochlorin => Siroheme. Siroheme + 2 H+ <=> Fe2+ + Sirohydrochlorin (R02864, EC 4.99.1.4). Catalysed by uroporphyrin-III C-methyltransferase / precorrin-2 dehydrogenase / sirohydrochlorin ferrochelatase: cobA.

[Pyrimidine ribonucleotide biosynthesis, UMP => UDP/UTP,CDP/CTP (module M00052, complete in this genome)]
Step 1: UMP <=> UDP. ATP + UMP <=> ADP + UDP (R00158, EC 2.7.4.22). Catalysed by uridylate kinase: DWV08_02340.
Step 2: UDP <=> UTP. ATP + UDP <=> ADP + UTP (R00156, EC 2.7.4.6). Catalysed by nucleoside-diphosphate kinase: DWV08_02190.
Step 3: UTP => CTP. ATP + UTP + Ammonia <=> ADP + Orthophosphate + CTP (R00571, EC 6.3.4.2). Catalysed by CTP synthase: DWV08_04215. Alternatively: ATP + UTP + L-Glutamine + H2O <=> ADP + Orthophosphate + CTP + L-Glutamate (R00573, EC 6.3.4.2). Catalysed by CTP synthase: DWV08_04215.
Step 4: CTP <=> CDP. ATP + CDP <=> ADP + CTP (R00570, EC 2.7.4.6). Catalysed by nucleoside-diphosphate kinase: DWV08_02190.

[NAD biosynthesis, aspartate => quinolinate => NAD (module M00115, complete in this genome)]
Step 1: L-Aspartate => Iminoaspartate. L-Aspartate + Oxygen <=> Iminoaspartate + Hydrogen peroxide (R00481, EC 1.4.3.16). Catalysed by L-aspartate oxidase: nadB (DWV08_15910).
Step 2: Iminoaspartate => Quinolinate. Quinolinate + 2 H2O + Orthophosphate <=> Iminoaspartate + Glycerone phosphate (R04292, EC 2.5.1.72). Catalysed by quinolinate synthase: DWV08_15905.
Step 3: Quinolinate => Nicotinate D-ribonucleotide. Nicotinate D-ribonucleotide + Diphosphate + CO2 <=> Quinolinate + 5-Phospho-alpha-D-ribose 1-diphosphate (R03348, EC 2.4.2.19). Catalysed by nicotinate-nucleotide pyrophosphorylase (carboxylating): DWV08_15915.
Step 4: Nicotinate D-ribonucleotide => Deamino-NAD+. ATP + Nicotinate D-ribonucleotide <=> Diphosphate + Deamino-NAD+ (R03005, EC 2.7.7.18). Catalysed by nicotinate-nucleotide adenylyltransferase: DWV08_06535.
Step 5: Deamino-NAD+ => NAD+. ATP + Deamino-NAD+ + L-Glutamine + H2O <=> AMP + Diphosphate + NAD+ + L-Glutamate (R00257, EC 6.3.5.1). Catalysed by NAD+ synthase (glutamine-hydrolysing): DWV08_11860.

[Coenzyme A biosynthesis, pantothenate => CoA (module M00120, complete in this genome)]
Step 1: Pantothenate => D-4'-Phosphopantothenate. ATP + Pantothenate <=> ADP + D-4'-Phosphopantothenate (R03018, EC 2.7.1.33). Catalysed by type I pantothenate kinase: DWV08_09100.
Step 2: D-4'-Phosphopantothenate => (R)-4'-Phosphopantothenoyl-L-cysteine. CTP + D-4'-Phosphopantothenate + L-Cysteine <=> CMP + Diphosphate + (R)-4'-Phosphopantothenoyl-L-cysteine (R04231, EC 6.3.2.5). Catalysed by phosphopantothenoylcysteine decarboxylase / phosphopantothenate---cysteine ligase: coaBC (DWV08_04895).
Step 3: (R)-4'-Phosphopantothenoyl-L-cysteine => Pantetheine 4'-phosphate. (R)-4'-Phosphopantothenoyl-L-cysteine <=> Pantetheine 4'-phosphate + CO2 (R03269, EC 4.1.1.36). Catalysed by phosphopantothenoylcysteine decarboxylase / phosphopantothenate---cysteine ligase: coaBC.
Step 4: Pantetheine 4'-phosphate => Dephospho-CoA. ATP + Pantetheine 4'-phosphate <=> Diphosphate + Dephospho-CoA (R03035, EC 2.7.7.3). Catalysed by pantetheine-phosphate adenylyltransferase: DWV08_06620.
Step 5: Dephospho-CoA => CoA. ATP + Dephospho-CoA <=> ADP + CoA (R00130, EC 2.7.1.24). Catalysed by dephospho-CoA kinase: coaE (DWV08_05025).

[Adenine ribonucleotide biosynthesis, IMP => ADP,ATP (module M00049, complete in this genome)]
Step 1: IMP => N6-(1,2-Dicarboxyethyl)-AMP. GTP + IMP + L-Aspartate <=> GDP + Orthophosphate + N6-(1,2-Dicarboxyethyl)-AMP (R01135, EC 6.3.4.4). Catalysed by adenylosuccinate synthase: DWV08_01720.
Step 2: N6-(1,2-Dicarboxyethyl)-AMP => AMP. N6-(1,2-Dicarboxyethyl)-AMP <=> Fumarate + AMP (R01083, EC 4.3.2.2). Catalysed by adenylosuccinate lyase: DWV08_10550.
Step 3: AMP => ADP. ATP + AMP <=> 2 ADP (R00127, EC 2.7.4.3). Catalysed by adenylate kinase: DWV08_09285.
Step 4: ADP => ATP. ATP + NDP <=> ADP + Nucleoside triphosphate (R00331, EC 2.7.4.6). Catalysed by nucleoside-diphosphate kinase: DWV08_02190.

[C1-unit interconversion, prokaryotes (module M00140, complete in this genome)]
Step 1: Tetrahydrofolate => 5,10-Methylenetetrahydrofolate. 5,10-Methylenetetrahydrofolate + Glycine + H2O <=> Tetrahydrofolate + L-Serine (R00945, EC 2.1.2.1). Catalysed by glycine hydroxymethyltransferase: DWV08_08130.
Step 2: 5,10-Methylenetetrahydrofolate <=> 5,10-Methenyltetrahydrofolate. 5,10-Methylenetetrahydrofolate + NADP+ <=> 5,10-Methenyltetrahydrofolate + NADPH (R01220, EC 1.5.1.5). Catalysed by methylenetetrahydrofolate dehydrogenase (NADP+) / methenyltetrahydrofolate cyclohydrolase: DWV08_08125.
Step 3: 5,10-Methenyltetrahydrofolate <=> 10-Formyltetrahydrofolate. 5,10-Methenyltetrahydrofolate + H2O <=> 10-Formyltetrahydrofolate + H+ (R01655, EC 3.5.4.9). Catalysed by methylenetetrahydrofolate dehydrogenase (NADP+) / methenyltetrahydrofolate cyclohydrolase: DWV08_08125.
Step 4: 10-Formyltetrahydrofolate => Tetrahydrofolate. Tetrahydrofolate + Formate + ATP <=> ADP + Orthophosphate + 10-Formyltetrahydrofolate (R00943, EC 6.3.4.3). Catalysed by formate--tetrahydrofolate ligase: DWV08_10365.

[Lipoic acid biosynthesis, plants and bacteria, octanoyl-ACP => dihydrolipoyl-E2/H (module M00881, complete in this genome)]
Step 1: Octanoyl-[acp] => [Lipoyl-carrier protein E2]-N6-octanoyl-L-lysine. Octanoyl-[acp] + Lipoyl-carrier protein E2 <=> [Lipoyl-carrier protein E2]-N6-octanoyl-L-lysine + Acyl-carrier protein (R12427, EC 2.3.1.181). Catalysed by lipoyl(octanoyl) transferase: DWV08_05720.
Step 2: [Lipoyl-carrier protein E2]-N6-octanoyl-L-lysine => Enzyme N6-(dihydrolipoyl)lysine. [Lipoyl-carrier protein E2]-N6-octanoyl-L-lysine + [Fe-S] cluster scaffold protein carrying a [4Fe-4S]2+ cluster + 2 S-Adenosyl-L-methionine + 2 Reduced [2Fe-2S] ferredoxin + 8 H+ <=> Enzyme N6-(dihydrolipoyl)lysine + [Fe-S] cluster scaffold protein + 2 Hydrogen sulfide + 4 Fe2+ + 2 L-Methionine + 2 5'-Deoxyadenosine + 2 Oxidized [2Fe-2S] ferredoxin (R12423, EC 2.8.1.8). Catalysed by lipoyl synthase: lipA (DWV08_05725).
Step 3: From the substrate of step 1: Octanoyl-[acp] => [Glycine cleavage system H]-N6-octanoyl-L-lysine. Octanoyl-[acp] + Glycine cleavage system H <=> [Glycine cleavage system H]-N6-octanoyl-L-lysine + Acyl-carrier protein (R12428, EC 2.3.1.181). Catalysed by lipoyl(octanoyl) transferase: DWV08_05720.
Step 4: [Glycine cleavage system H]-N6-octanoyl-L-lysine => Dihydrolipoylprotein. [Glycine cleavage system H]-N6-octanoyl-L-lysine + [Fe-S] cluster scaffold protein carrying a [4Fe-4S]2+ cluster + 2 S-Adenosyl-L-methionine + 2 Reduced [2Fe-2S] ferredoxin + 8 H+ <=> Dihydrolipoylprotein + [Fe-S] cluster scaffold protein + 2 Hydrogen sulfide + 4 Fe2+ + 2 L-Methionine + 2 5'-Deoxyadenosine + 2 Oxidized [2Fe-2S] ferredoxin (R12424, EC 2.8.1.8). Catalysed by lipoyl synthase: lipA.

[Heme biosynthesis, plants and bacteria, glutamate => heme (module M00121, partly present)]
Step 1: L-Glutamate => L-Glutamyl-tRNA(Glu). tRNA(Glu) + L-Glutamate + ATP <=> L-Glutamyl-tRNA(Glu) + Diphosphate + AMP (R05578, EC 6.1.1.17). Catalysed by glutamyl-tRNA synthetase: DWV08_06730, DWV08_15095.
Step 2: L-Glutamyl-tRNA(Glu) => (S)-4-Amino-5-oxopentanoate. Reaction R04109 (DWV08_11025), as in step 1 of module M00846.
Step 3: (S)-4-Amino-5-oxopentanoate => 5-Aminolevulinate. Reaction R02272 (hemL), as in step 2 of module M00846.
Step 4: 5-Aminolevulinate => Porphobilinogen. Reaction R00036 (DWV08_11060), as in step 3 of module M00846.
Step 5: Porphobilinogen => Hydroxymethylbilane. Reaction R00084 (DWV08_11050), as in step 4 of module M00846.
Step 6: Hydroxymethylbilane => Uroporphyrinogen III. Reaction R03165 (DWV08_11055), as in step 5 of module M00846.
Step 7: Uroporphyrinogen III => Coproporphyrinogen III. Uroporphyrinogen III <=> Coproporphyrinogen III + 4 CO2 (R03197, EC 4.1.1.37). Catalysed by uroporphyrinogen decarboxylase: DWV08_11030.
Step 8: Coproporphyrinogen III => Protoporphyrinogen IX. Reaction R03220 or R06895. No gene is listed for this step.
Step 9: Protoporphyrinogen IX => Protoporphyrin. Protoporphyrinogen IX + 3 Oxygen <=> Protoporphyrin + 3 Hydrogen peroxide (R03222, EC 1.3.3.4). Catalysed by protoporphyrinogen/coproporphyrinogen III oxidase: DWV08_11035. Alternatively: Protoporphyrinogen IX + 3 Quinone <=> Protoporphyrin + 3 Hydroquinone (R09489, EC 1.3.5.3). Catalysed by menaquinone-dependent protoporphyrinogen oxidase: DWV08_14200.
Step 10: Protoporphyrin => Heme. Protoporphyrin + Fe2+ <=> Heme + 2 H+ (R00310, EC 4.98.1.1). Catalysed by protoporphyrin/coproporphyrin ferrochelatase: DWV08_11045.

[Riboflavin biosynthesis, plants and bacteria, GTP => riboflavin/FMN/FAD (module M00125, partly present)]
Step 1: GTP => 2,5-Diamino-6-(5-phospho-D-ribosylamino)pyrimidin-4(3H)-one. GTP + 4 H2O <=> Formate + 2,5-Diamino-6-(5-phospho-D-ribosylamino)pyrimidin-4(3H)-one + 2 Orthophosphate (R00425, EC 3.5.4.25). Catalysed by 3,4-dihydroxy 2-butanone 4-phosphate synthase / GTP cyclohydrolase II: ribB (DWV08_13970).
Step 2: 2,5-Diamino-6-(5-phospho-D-ribosylamino)pyrimidin-4(3H)-one => 5-Amino-6-(5'-phosphoribosylamino)uracil. 2,5-Diamino-6-(5-phospho-D-ribosylamino)pyrimidin-4(3H)-one + H2O <=> 5-Amino-6-(5'-phosphoribosylamino)uracil + Ammonia (R03459, EC 3.5.4.26). Catalysed by diaminohydroxyphosphoribosylaminopyrimidine deaminase / 5-amino-6-(5-phosphoribosylamino)uracil reductase: ribD (DWV08_13960).
Step 3: 5-Amino-6-(5'-phosphoribosylamino)uracil => 5-Amino-6-(5'-phospho-D-ribitylamino)uracil. 5-Amino-6-(5'-phospho-D-ribitylamino)uracil + NADP+ <=> 5-Amino-6-(5'-phosphoribosylamino)uracil + NADPH + H+ (R03458, EC 1.1.1.193). Catalysed by diaminohydroxyphosphoribosylaminopyrimidine deaminase / 5-amino-6-(5-phosphoribosylamino)uracil reductase: ribD.
Step 4: 5-Amino-6-(5'-phospho-D-ribitylamino)uracil => 5-Amino-6-(1-D-ribitylamino)uracil. Reaction R07280. No gene is listed for this step.
Step 5: New starting compound: D-Ribulose 5-phosphate => L-3,4-Dihydroxybutan-2-one 4-phosphate. D-Ribulose 5-phosphate <=> L-3,4-Dihydroxybutan-2-one 4-phosphate + Formate (R07281, EC 4.1.99.12). Catalysed by 3,4-dihydroxy 2-butanone 4-phosphate synthase / GTP cyclohydrolase II: ribB.
Step 6: 5-Amino-6-(1-D-ribitylamino)uracil + L-3,4-Dihydroxybutan-2-one 4-phosphate => 6,7-Dimethyl-8-(D-ribityl)lumazine. 5-Amino-6-(1-D-ribitylamino)uracil + L-3,4-Dihydroxybutan-2-one 4-phosphate <=> 6,7-Dimethyl-8-(D-ribityl)lumazine + 2 H2O + Orthophosphate (R04457, EC 2.5.1.78). Catalysed by 6,7-dimethyl-8-ribityllumazine synthase: DWV08_13975.
Step 7: 6,7-Dimethyl-8-(D-ribityl)lumazine => Riboflavin. 2 6,7-Dimethyl-8-(D-ribityl)lumazine <=> Riboflavin + 5-Amino-6-(1-D-ribitylamino)uracil (R00066, EC 2.5.1.9). Catalysed by riboflavin synthase: DWV08_13965.
Step 8: Riboflavin => FMN. ATP + Riboflavin <=> ADP + FMN (R00549, EC 2.7.1.26). Catalysed by riboflavin kinase / FMN adenylyltransferase: DWV08_02445.
Step 9: FMN => FAD. ATP + FMN <=> Diphosphate + FAD (R00161, EC 2.7.7.2). Catalysed by riboflavin kinase / FMN adenylyltransferase: DWV08_02445.

[Heme biosynthesis, bacteria, glutamyl-tRNA => coproporphyrin III => heme (module M00926, partly present)]
Step 1: L-Glutamyl-tRNA(Glu) => (S)-4-Amino-5-oxopentanoate. Reaction R04109 (DWV08_11025), as in step 1 of module M00846.
Step 2: (S)-4-Amino-5-oxopentanoate => 5-Aminolevulinate. Reaction R02272 (hemL), as in step 2 of module M00846.
Step 3: 5-Aminolevulinate => Porphobilinogen. Reaction R00036 (DWV08_11060), as in step 3 of module M00846.
Step 4: Porphobilinogen => Hydroxymethylbilane. Reaction R00084 (DWV08_11050), as in step 4 of module M00846.
Step 5: Hydroxymethylbilane => Uroporphyrinogen III. Reaction R03165 (DWV08_11055), as in step 5 of module M00846.
Step 6: Uroporphyrinogen III => Coproporphyrinogen III. Reaction R03197 (DWV08_11030), as in step 7 of module M00121.
Step 7: Coproporphyrinogen III => Coproporphyrin III. Coproporphyrinogen III + 3 Oxygen <=> Coproporphyrin III + 3 Hydrogen peroxide (R04178, EC 1.3.3.15). Catalysed by protoporphyrinogen/coproporphyrinogen III oxidase: DWV08_11035.
Step 8: Coproporphyrin III => Fe-coproporphyrin III. Fe-coproporphyrin III + 2 H+ <=> Coproporphyrin III + Fe2+ (R11329, EC 4.99.1.9). Catalysed by protoporphyrin/coproporphyrin ferrochelatase: DWV08_11045.
Step 9: Fe-coproporphyrin III => Heme. Reaction R11522. No gene is listed for this step.

[Tetrahydrofolate biosynthesis, GTP => THF (module M00126, partly present)]
Step 1: GTP => Formamidopyrimidine nucleoside triphosphate. GTP + H2O <=> Formamidopyrimidine nucleoside triphosphate (R00428, EC 3.5.4.16). Catalysed by GTP cyclohydrolase IA: folE (DWV08_03665).
Step 2: Formamidopyrimidine nucleoside triphosphate => 2,5-Diaminopyrimidine nucleoside triphosphate. Formamidopyrimidine nucleoside triphosphate + H2O <=> 2,5-Diaminopyrimidine nucleoside triphosphate + Formate (R05046, EC 3.5.4.16). Catalysed by GTP cyclohydrolase IA: folE.
Step 3: 2,5-Diaminopyrimidine nucleoside triphosphate <=> 2,5-Diamino-6-(5'-triphosphoryl-3',4'-trihydroxy-2'-oxopentyl)-amino-4-oxopyrimidine (R05048, EC 3.5.4.16). Catalysed by GTP cyclohydrolase IA: folE.
Step 4: 2,5-Diamino-6-(5'-triphosphoryl-3',4'-trihydroxy-2'-oxopentyl)-amino-4-oxopyrimidine => 7,8-Dihydroneopterin 3'-triphosphate. 7,8-Dihydroneopterin 3'-triphosphate + H2O <=> 2,5-Diamino-6-(5'-triphosphoryl-3',4'-trihydroxy-2'-oxopentyl)-amino-4-oxopyrimidine (R04639, EC 3.5.4.16). Catalysed by GTP cyclohydrolase IA: folE.
Step 5: 7,8-Dihydroneopterin 3'-triphosphate => Dihydroneopterin phosphate. Reaction R04638. No gene is listed for this step.
Step 6: Dihydroneopterin phosphate => 7,8-Dihydroneopterin. Reaction R04621. No gene is listed for this step.
Alternative to steps 5-6: 7,8-Dihydroneopterin 3'-triphosphate => 7,8-Dihydroneopterin. 7,8-Dihydroneopterin 3'-triphosphate + 3 H2O <=> 7,8-Dihydroneopterin + 3 Orthophosphate (R04620, EC 3.1.3.1). Catalysed by alkaline phosphatase D: DWV08_11715.
Step 7: 7,8-Dihydroneopterin => 6-(Hydroxymethyl)-7,8-dihydropterin. 7,8-Dihydroneopterin <=> Glycolaldehyde + 6-(Hydroxymethyl)-7,8-dihydropterin (R03504, EC 4.1.2.25). Catalysed by dihydroneopterin aldolase / 2-amino-4-hydroxy-6-hydroxymethyldihydropteridine diphosphokinase: folK (DWV08_03675).
Step 8: 6-(Hydroxymethyl)-7,8-dihydropterin => 6-Hydroxymethyl-7,8-dihydropterin diphosphate. ATP + 6-(Hydroxymethyl)-7,8-dihydropterin <=> AMP + 6-Hydroxymethyl-7,8-dihydropterin diphosphate (R03503, EC 2.7.6.3). Catalysed by dihydroneopterin aldolase / 2-amino-4-hydroxy-6-hydroxymethyldihydropteridine diphosphokinase: folK.
Step 9: From the product of step 7: 6-(Hydroxymethyl)-7,8-dihydropterin => Dihydropteroate. 6-(Hydroxymethyl)-7,8-dihydropterin + 4-Aminobenzoate <=> Dihydropteroate + H2O (R03066, EC 2.5.1.15). Catalysed by dihydropteroate synthase: folP (DWV08_03670), folP (DWV08_11160).
Step 10: From the product of step 8: 6-Hydroxymethyl-7,8-dihydropterin diphosphate => Dihydropteroate. 6-Hydroxymethyl-7,8-dihydropterin diphosphate + 4-Aminobenzoate <=> Diphosphate + Dihydropteroate (R03067, EC 2.5.1.15). Catalysed by dihydropteroate synthase: folP.
Step 11: Dihydropteroate => Dihydrofolate. ATP + Dihydropteroate + L-Glutamate <=> ADP + Orthophosphate + Dihydrofolate (R02237, EC 6.3.2.12, 6.3.2.17). Catalysed by dihydrofolate synthase / folylpolyglutamate synthase: DWV08_02180.
Step 12: Dihydrofolate <=> Tetrahydrofolate. Tetrahydrofolate + NAD+ <=> Dihydrofolate + NADH + H+ (R00936, EC 1.5.1.3). Catalysed by dihydrofolate reductase: DWV08_12285. Alternatively: Tetrahydrofolate + NADP+ <=> Dihydrofolate + NADPH + H+ (R00939, EC 1.5.1.3). Catalysed by dihydrofolate reductase: DWV08_12285.

[Menaquinone biosynthesis, chorismate (+ polyprenyl-PP) => menaquinol (module M00116, partly present)]
Step 1: Chorismate <=> Isochorismate (R01717, EC 5.4.4.2). Catalysed by menaquinone-specific isochorismate synthase: DWV08_09560.
Step 2: Isochorismate => 2-Succinyl-5-enolpyruvyl-6-hydroxy-3-cyclohexene-1-carboxylate. Isochorismate + 2-Oxoglutarate <=> 2-Succinyl-5-enolpyruvyl-6-hydroxy-3-cyclohexene-1-carboxylate + CO2 (R08165, EC 2.2.1.9). Catalysed by 2-succinyl-5-enolpyruvyl-6-hydroxy-3-cyclohexene-1-carboxylate synthase: menD (DWV08_09570).
Step 3: 2-Succinyl-5-enolpyruvyl-6-hydroxy-3-cyclohexene-1-carboxylate => (1R,6R)-6-Hydroxy-2-succinylcyclohexa-2,4-diene-1-carboxylate. Reaction R08166. No gene is listed for this step.
Step 4: (1R,6R)-6-Hydroxy-2-succinylcyclohexa-2,4-diene-1-carboxylate => 2-Succinylbenzoate. 2-Succinylbenzoate + H2O <=> (1R,6R)-6-Hydroxy-2-succinylcyclohexa-2,4-diene-1-carboxylate (R04031, EC 4.2.1.113). Catalysed by o-succinylbenzoate synthase: DWV08_09575.
Step 5: 2-Succinylbenzoate => 2-Succinylbenzoyl-CoA. ATP + 2-Succinylbenzoate + CoA <=> AMP + Diphosphate + 2-Succinylbenzoyl-CoA (R04030, EC 6.2.1.26). Catalysed by o-succinylbenzoate---CoA ligase: DWV08_09585.
Step 6: 2-Succinylbenzoyl-CoA => 1,4-Dihydroxy-2-naphthoyl-CoA. 2-Succinylbenzoyl-CoA <=> 1,4-Dihydroxy-2-naphthoyl-CoA + H2O (R07263, EC 4.1.3.36). Catalysed by naphthoate synthase: DWV08_09580.
Step 7: 1,4-Dihydroxy-2-naphthoyl-CoA => 1,4-Dihydroxy-2-naphthoate. Reaction R07262. No gene is listed for this step.
Step 8: 1,4-Dihydroxy-2-naphthoate + all-trans-Polyprenyl diphosphate => Demethylmenaquinol. all-trans-Polyprenyl diphosphate + 1,4-Dihydroxy-2-naphthoate <=> Demethylmenaquinol + Diphosphate + CO2 (R10757, EC 2.5.1.74). Catalysed by 1,4-dihydroxy-2-naphthoate polyprenyltransferase: DWV08_09590.
Step 9: Demethylmenaquinol => Menaquinol. Demethylmenaquinol + S-Adenosyl-L-methionine <=> Menaquinol + S-Adenosyl-L-homocysteine (R09736, EC 2.1.1.163). Catalysed by demethylmenaquinone methyltransferase / 2-methoxy-6-polyprenyl-1,4-benzoquinol methylase: DWV08_04145.

[De novo pyrimidine biosynthesis, glutamine (+ PRPP) => UMP (module M00051, partly present)]
Step 1: L-Glutamine => Carbamoyl phosphate. 2 ATP + L-Glutamine + HCO3- + H2O <=> 2 ADP + Orthophosphate + L-Glutamate + Carbamoyl phosphate (R00575, EC 6.3.5.5). Catalysed by carbamoyl-phosphate synthase large subunit: DWV08_04870; carbamoyl-phosphate synthase small subunit: DWV08_04865.
Step 2: Carbamoyl phosphate => N-Carbamoyl-L-aspartate. Carbamoyl phosphate + L-Aspartate <=> Orthophosphate + N-Carbamoyl-L-aspartate (R01397, EC 2.1.3.2). Catalysed by aspartate carbamoyltransferase catalytic subunit: DWV08_04850.
Step 3: N-Carbamoyl-L-aspartate => (S)-Dihydroorotate. (S)-Dihydroorotate + H2O <=> N-Carbamoyl-L-aspartate (R01993, EC 3.5.2.3). Catalysed by dihydroorotase: DWV08_04855.
Step 4: (S)-Dihydroorotate => Orotate. (S)-Dihydroorotate + Quinone <=> Orotate + Hydroquinone (R01868, EC 1.3.5.2). Catalysed by dihydroorotate dehydrogenase: DWV08_05685.
Step 5: Orotate + 5-Phospho-alpha-D-ribose 1-diphosphate => Orotidine 5'-phosphate. Orotidine 5'-phosphate + Diphosphate <=> Orotate + 5-Phospho-alpha-D-ribose 1-diphosphate (R01870, EC 2.4.2.10). Catalysed by orotate phosphoribosyltransferase: DWV08_10660.
Step 6: Orotidine 5'-phosphate => UMP. Orotidine 5'-phosphate <=> UMP + CO2 (R00965, EC 4.1.1.23). Catalysed by orotidine-5'-phosphate decarboxylase: pyrF (DWV08_04875).

[Ascorbate biosynthesis, animals, glucose-1P => ascorbate (module M00129, partly present)]
Step 1: D-Glucose 1-phosphate => UDP-glucose. UTP + D-Glucose 1-phosphate <=> Diphosphate + UDP-glucose (R00289, EC 2.7.7.9). Catalysed by UTP--glucose-1-phosphate uridylyltransferase: DWV08_06155.
Step 2: UDP-glucose => UDP-glucuronate. UDP-glucose + H2O + 2 NAD+ <=> UDP-glucuronate + 2 NADH + 2 H+ (R00286, EC 1.1.1.22). Catalysed by UDPglucose 6-dehydrogenase: DWV08_11000.
Step 3: UDP-glucuronate => beta-D-Glucuronoside. Reaction R01383. No gene is listed for this step.
Step 4: beta-D-Glucuronoside => D-Glucuronate. H2O + beta-D-Glucuronoside <=> D-Glucuronate + Alcohol (R01478, EC 3.2.1.31). Catalysed by beta-glucuronidase: DWV08_16565.
Step 5: D-Glucuronate => L-Gulonate. Reaction R01481. No gene is listed for this step.
Step 6: L-Gulonate => L-Gulono-1,4-lactone. L-Gulono-1,4-lactone + H2O <=> L-Gulonate (R02933, EC 3.1.1.17). Catalysed by gluconolactonase: DWV08_16510.
Step 7: L-Gulono-1,4-lactone => Ascorbate. Reaction R03184 then R00647 or R10053. No gene is listed for this step.

[Pantothenate biosynthesis, valine/L-aspartate => pantothenate (module M00119, partly present)]
Step 1: L-Valine <=> 3-Methyl-2-oxobutanoic acid. L-Valine + 2-Oxoglutarate <=> 3-Methyl-2-oxobutanoic acid + L-Glutamate (R01214, EC 2.6.1.42). Catalysed by branched-chain amino acid aminotransferase: DWV08_06810.
Step 2: 3-Methyl-2-oxobutanoic acid => 2-Dehydropantoate. 5,10-Methylenetetrahydrofolate + 3-Methyl-2-oxobutanoic acid + H2O <=> Tetrahydrofolate + 2-Dehydropantoate (R01226, EC 2.1.2.11). Catalysed by 3-methyl-2-oxobutanoate hydroxymethyltransferase: panB (DWV08_05770).
Step 3: 2-Dehydropantoate => (R)-Pantoate. Reaction R02472. No gene is listed for this step.
Step 4: New starting compound: L-Aspartate => beta-Alanine. L-Aspartate <=> beta-Alanine + CO2 (R00489, EC 4.1.1.11). Catalysed by aspartate 1-decarboxylase: DWV08_03550.
Step 5: (R)-Pantoate + beta-Alanine => Pantothenate. ATP + (R)-Pantoate + beta-Alanine <=> AMP + Diphosphate + Pantothenate (R02473, EC 6.3.2.1). Catalysed by pantoate--beta-alanine ligase: DWV08_03700.

[Molybdenum cofactor biosynthesis, GTP => molybdenum cofactor (module M00880, partly present)]
Step 1: GTP => (8S)-3',8-Cyclo-7,8-dihydroguanosine 5'-triphosphate. GTP + S-Adenosyl-L-methionine + Reduced acceptor <=> (8S)-3',8-Cyclo-7,8-dihydroguanosine 5'-triphosphate + 5'-Deoxyadenosine + L-Methionine + Acceptor (R09394, EC 4.1.99.22). Catalysed by GTP 3',8-cyclase: DWV08_01550.
Step 2: (8S)-3',8-Cyclo-7,8-dihydroguanosine 5'-triphosphate => Precursor Z. (8S)-3',8-Cyclo-7,8-dihydroguanosine 5'-triphosphate + H2O <=> Precursor Z + Diphosphate (R11372, EC 4.6.1.17). Catalysed by cyclic pyranopterin monophosphate synthase: moaC (DWV08_01560).
Step 3: Precursor Z => Molybdopterin. Precursor Z + 2 Thiocarboxy-[sulfur-carrier protein] <=> Molybdopterin + 2 Sulfur-carrier protein (R09395, EC 2.8.1.12). Catalysed by molybdopterin synthase catalytic subunit: DWV08_01570.
Step 4: Molybdopterin => Adenylated molybdopterin. Reaction R09726. No gene is listed for this step.
Step 5: Adenylated molybdopterin => Molybdoenzyme molybdenum cofactor. Adenylated molybdopterin + Molybdate <=> Molybdoenzyme molybdenum cofactor + AMP + H2O (R09735, EC 2.10.1.1). Catalysed by molybdopterin molybdotransferase: DWV08_01510, DWV08_01555.

[Thiamine biosynthesis, archaea, AIR (+ NAD+) => TMP/TPP (module M00896, partly present)]
Step 1: Glycine + NAD+ => ADP-5-ethyl-4-methylthiazole-2-carboxylate. Reaction R12026. No gene is listed for this step.
Step 2: ADP-5-ethyl-4-methylthiazole-2-carboxylate => 2-(2-Carboxy-4-methylthiazol-5-yl)ethyl phosphate. Reaction R10711. No gene is listed for this step.
Step 3: New starting compound: Aminoimidazole ribotide => 4-Amino-2-methyl-5-(phosphooxymethyl)pyrimidine. Aminoimidazole ribotide + S-Adenosyl-L-methionine <=> 4-Amino-2-methyl-5-(phosphooxymethyl)pyrimidine + 5'-Deoxyadenosine + L-Methionine + Formate + CO (R03472, EC 4.1.99.17). Catalysed by phosphomethylpyrimidine synthase: DWV08_16375.
Step 4: 4-Amino-2-methyl-5-(phosphooxymethyl)pyrimidine => 4-Amino-5-hydroxymethyl-2-methylpyrimidine diphosphate. ATP + 4-Amino-2-methyl-5-(phosphooxymethyl)pyrimidine <=> ADP + 4-Amino-5-hydroxymethyl-2-methylpyrimidine diphosphate (R04509, EC 2.7.4.7). Catalysed by hydroxymethylpyrimidine/phosphomethylpyrimidine kinase: DWV08_01375, DWV08_11425.
Step 5: 4-Amino-5-hydroxymethyl-2-methylpyrimidine diphosphate + 2-(2-Carboxy-4-methylthiazol-5-yl)ethyl phosphate => Thiamin monophosphate. 4-Amino-5-hydroxymethyl-2-methylpyrimidine diphosphate + 2-(2-Carboxy-4-methylthiazol-5-yl)ethyl phosphate <=> Thiamin monophosphate + Diphosphate + CO2 (R10712, EC 2.5.1.3). Catalysed by thiamine-phosphate pyrophosphorylase: DWV08_11440.
Step 6: Thiamin monophosphate => Thiamin diphosphate. ATP + Thiamin monophosphate <=> ADP + Thiamin diphosphate (R00617, EC 2.7.4.16). Catalysed by thiamine-monophosphate kinase: thiL (DWV08_06660).

[Further reactions]
Malonyl-[acp] methyl ester => 3-Ketoglutaryl-[acp] methyl ester. Malonyl-[acp] methyl ester + Malonyl-[acyl-carrier protein] <=> 3-Ketoglutaryl-[acp] methyl ester + CO2 + Acyl-carrier protein (R10115, EC 2.3.1.179). Catalysed by 3-oxoacyl-[acyl-carrier-protein] synthase II: DWV08_05850.
3-Ketoglutaryl-[acp] methyl ester => 3-Hydroxyglutaryl-[acp] methyl ester. 3-Ketoglutaryl-[acp] methyl ester + NADPH + H+ <=> 3-Hydroxyglutaryl-[acp] methyl ester + NADP+ (R10116, EC 1.1.1.100). Catalysed by 3-oxoacyl-[acyl-carrier protein] reductase: DWV08_05445, DWV08_07435, DWV08_09220, DWV08_09980, DWV08_13105, DWV08_14445.
Glutaryl-[acp] methyl ester => 3-Ketopimeloyl-[acp] methyl ester. Glutaryl-[acp] methyl ester + Malonyl-[acyl-carrier protein] <=> 3-Ketopimeloyl-[acp] methyl ester + CO2 + Acyl-carrier protein (R10119, EC 2.3.1.179). Catalysed by 3-oxoacyl-[acyl-carrier-protein] synthase II: DWV08_05850.
3-Ketopimeloyl-[acp] methyl ester => 3-Hydroxypimeloyl-[acp] methyl ester. 3-Ketopimeloyl-[acp] methyl ester + NADPH + H+ <=> 3-Hydroxypimeloyl-[acp] methyl ester + NADP+ (R10120, EC 1.1.1.100). Catalysed by 3-oxoacyl-[acyl-carrier protein] reductase: DWV08_05445, DWV08_07435, DWV08_09220, DWV08_09980, DWV08_13105, DWV08_14445.
2-Methoxy-6-all-trans-polyprenyl-1,4-benzoquinol => 5-Methoxy-2-methyl-3-(all-trans-polyprenyl)benzene-1,4-diol. S-Adenosyl-L-methionine + 2-Methoxy-6-all-trans-polyprenyl-1,4-benzoquinol <=> S-Adenosyl-L-homocysteine + 5-Methoxy-2-methyl-3-(all-trans-polyprenyl)benzene-1,4-diol (R09737, EC 2.1.1.201). Catalysed by demethylmenaquinone methyltransferase / 2-methoxy-6-polyprenyl-1,4-benzoquinol methylase: DWV08_04145.
D-Fructose 6-phosphate => D-Mannose 6-phosphate. D-Mannose 6-phosphate <=> D-Fructose 6-phosphate (R00772, EC 5.3.1.8). Catalysed by mannose-6-phosphate isomerase: manA (DWV08_15465).
2-Oxo-3-hydroxy-4-phosphobutanoate <=> O-Phospho-4-hydroxy-L-threonine. O-Phospho-4-hydroxy-L-threonine + 2-Oxoglutarate <=> 2-Oxo-3-hydroxy-4-phosphobutanoate + L-Glutamate (R05085, EC 2.6.1.52). Catalysed by phosphoserine aminotransferase: DWV08_04140.
Pyridoxine phosphate => Pyridoxal phosphate. Pyridoxine phosphate + Oxygen <=> Hydrogen peroxide + Pyridoxal phosphate (R00278, EC 1.4.3.5). Catalysed by pyridoxamine 5'-phosphate oxidase: DWV08_12030, pdxH (DWV08_12925).
Coenzyme F420-0 => Coenzyme F420-1. Coenzyme F420-0 + GTP + L-Glutamate <=> Coenzyme F420-1 + GDP + Orthophosphate (R09399, EC 6.3.2.31). Catalysed by coenzyme F420-0:L-glutamate ligase / coenzyme F420-1:gamma-L-glutamate ligase: DWV08_07845.
Coenzyme F420-1 => Coenzyme F420. Coenzyme F420-1 + GTP + L-Glutamate <=> Coenzyme F420 + GDP + Orthophosphate (R09400, EC 6.3.2.34). Catalysed by coenzyme F420-0:L-glutamate ligase / coenzyme F420-1:gamma-L-glutamate ligase: DWV08_07845.
3-Aminopropanal => beta-Alanine. 3-Aminopropanal + NAD+ + H2O <=> beta-Alanine + NADH + H+ (R00904, EC 1.2.1.3). Catalysed by aldehyde dehydrogenase (NAD+): DWV08_15500.
D-Ribose 5-phosphate + D-Glyceraldehyde 3-phosphate + L-Glutamine => Pyridoxal phosphate. D-Ribose 5-phosphate + D-Glyceraldehyde 3-phosphate + L-Glutamine <=> Pyridoxal phosphate + L-Glutamate + 3 H2O + Orthophosphate (R10089, EC 4.3.3.6). Catalysed by pyridoxal 5'-phosphate synthase pdxS subunit: DWV08_14220; pyridoxal 5'-phosphate synthase pdxT subunit: DWV08_14215.
Chorismate => 4-Amino-4-deoxychorismate. Chorismate + L-Glutamine <=> 4-Amino-4-deoxychorismate + L-Glutamate (R01716, EC 2.6.1.85). Catalysed by para-aminobenzoate synthetase component II: DWV08_11210; para-aminobenzoate synthetase / 4-amino-4-deoxychorismate lyase: pabB (DWV08_13715).
4-Amino-4-deoxychorismate => 4-Aminobenzoate. 4-Amino-4-deoxychorismate <=> 4-Aminobenzoate + Pyruvate (R05553, EC 4.1.3.38). Catalysed by 4-amino-4-deoxychorismate lyase: DWV08_15940; para-aminobenzoate synthetase / 4-amino-4-deoxychorismate lyase: pabB.
Phylloquinone => Phylloquinol. Phylloquinone + NADH + H+ <=> Phylloquinol + NAD+ (R03816, EC 1.6.5.2). Catalysed by NAD(P)H dehydrogenase (quinone): DWV08_12740, DWV08_13650.
Heme => Heme O. Heme + H2O + trans,trans-Farnesyl diphosphate <=> Heme O + Diphosphate (R07411, EC 2.5.1.141). Catalysed by heme o synthase: DWV08_05140.
Heme O => Heme A. Heme O + H2O + 2 Acceptor <=> Heme A + 2 Reduced acceptor (R07412, EC 1.17.99.9). Catalysed by heme a synthase: DWV08_04770.
GTP => 7,8-Dihydroneopterin 3'-triphosphate. GTP + H2O <=> 7,8-Dihydroneopterin 3'-triphosphate + Formate (R00424, EC 3.5.4.16). Catalysed by GTP cyclohydrolase IA: folE.
4-Methyl-5-(2-phosphooxyethyl)thiazole + 4-Amino-5-hydroxymethyl-2-methylpyrimidine diphosphate => Thiamin monophosphate. 4-Amino-5-hydroxymethyl-2-methylpyrimidine diphosphate + 4-Methyl-5-(2-phosphooxyethyl)thiazole <=> Diphosphate + Thiamin monophosphate (R03223, EC 2.5.1.3). Catalysed by thiamine-phosphate pyrophosphorylase: DWV08_11440.
Menaquinone => Menaquinol. Menaquinone + H+ + NADH <=> Menaquinol + NAD+ (R02964, EC 1.6.5.2). Catalysed by NAD(P)H dehydrogenase (quinone): DWV08_12740, DWV08_13650.
NAD+ => NADP+. ATP + NAD+ <=> ADP + NADP+ (R00104, EC 2.7.1.23). Catalysed by NAD+ kinase: DWV08_04180.
Dihydrofolate <=> Folate. Dihydrofolate + NAD+ <=> Folate + NADH + H+ (R02235, EC 1.5.1.3). Catalysed by dihydrofolate reductase: DWV08_12285.
Folate => Tetrahydrofolate. Tetrahydrofolate + 2 NAD+ <=> Folate + 2 NADH + 2 H+ (R00937, EC 1.5.1.3). Catalysed by dihydrofolate reductase: DWV08_12285.
Tetrahydrofolate <=> THF-L-glutamate. ATP + Tetrahydrofolate + L-Glutamate <=> ADP + Orthophosphate + THF-L-glutamate (R00942, EC 6.3.2.17). Catalysed by dihydrofolate synthase / folylpolyglutamate synthase: DWV08_02180.
Folate => Tetrahydrofolate. Tetrahydrofolate + 2 NADP+ <=> Folate + 2 NADPH + 2 H+ (R00940, EC 1.5.1.3). Catalysed by dihydrofolate reductase: DWV08_12285.
Dihydrofolate <=> Folate. Dihydrofolate + NADP+ <=> Folate + NADPH + H+ (R02236, EC 1.5.1.3). Catalysed by dihydrofolate reductase: DWV08_12285.
4-Amino-5-hydroxymethyl-2-methylpyrimidine => 4-Amino-2-methyl-5-(phosphooxymethyl)pyrimidine. ATP + 4-Amino-5-hydroxymethyl-2-methylpyrimidine <=> ADP + 4-Amino-2-methyl-5-(phosphooxymethyl)pyrimidine (R03471, EC 2.7.1.49). Catalysed by hydroxymethylpyrimidine/phosphomethylpyrimidine kinase: DWV08_01375, DWV08_11425.
5-(2-Hydroxyethyl)-4-methylthiazole => 4-Methyl-5-(2-phosphooxyethyl)thiazole. ATP + 5-(2-Hydroxyethyl)-4-methylthiazole <=> ADP + 4-Methyl-5-(2-phosphooxyethyl)thiazole (R04448, EC 2.7.1.50). Catalysed by hydroxyethylthiazole kinase: DWV08_11435.
Enzyme N6-(dihydrolipoyl)lysine <=> Enzyme N6-(lipoyl)lysine. Enzyme N6-(dihydrolipoyl)lysine + NAD+ <=> Enzyme N6-(lipoyl)lysine + NADH + H+ (R07618, EC 1.8.1.4). Catalysed by dihydrolipoyl dehydrogenase: lpdA (DWV08_05705).
Pyridoxal <=> Pyridoxal phosphate. ATP + Pyridoxal <=> ADP + Pyridoxal phosphate (R00174, EC 2.7.1.35). Catalysed by pyridoxine kinase: DWV08_12790.
L-Methionine => S-Adenosyl-L-methionine. Orthophosphate + Diphosphate + S-Adenosyl-L-methionine <=> ATP + L-Methionine + H2O (R00177, EC 2.5.1.6). Catalysed by S-adenosylmethionine synthetase: DWV08_04900.
Nicotinate => Nicotinate D-ribonucleotide. Nicotinate D-ribonucleotide + Diphosphate + ADP + Orthophosphate <=> Nicotinate + 5-Phospho-alpha-D-ribose 1-diphosphate + ATP + H2O + H+ (R01724, EC 6.3.4.21). Catalysed by nicotinate phosphoribosyltransferase: DWV08_07485.
Pyridoxine <=> Pyridoxine phosphate. ATP + Pyridoxine <=> ADP + Pyridoxine phosphate (R01909, EC 2.7.1.35). Catalysed by pyridoxine kinase: DWV08_12790.
L-Cysteine => [Enzyme]-S-sulfanylcysteine. [Enzyme]-cysteine + L-Cysteine <=> [Enzyme]-S-sulfanylcysteine + L-Alanine (R07460, EC 2.8.1.7). Catalysed by cysteine desulfurase: DWV08_06915, DWV08_15920.
Octanoic acid => [Lipoyl-carrier protein E2]-N6-octanoyl-L-lysine. ATP + Octanoic acid + Lipoyl-carrier protein E2 <=> [Lipoyl-carrier protein E2]-N6-octanoyl-L-lysine + AMP + Diphosphate (R12429, EC 6.3.1.20). Catalysed by lipoate---protein ligase: DWV08_02100.
7,8-Dihydrobiopterin => Tetrahydrobiopterin. Tetrahydrobiopterin + NADP+ <=> 7,8-Dihydrobiopterin + NADPH + H+ (R11765, EC 1.5.1.3). Catalysed by dihydrofolate reductase: DWV08_12285.
THF-polyglutamate <=> THF-polyglutamate. ATP + THF-polyglutamate(n) + L-Glutamate <=> ADP + Orthophosphate + THF-polyglutamate(n+1) (R04241, EC 6.3.2.17). Catalysed by dihydrofolate synthase / folylpolyglutamate synthase: DWV08_02180.

[Modules complete in this genome]
Adenine ribonucleotide biosynthesis, IMP => ADP,ATP (M00049)
Pyrimidine ribonucleotide biosynthesis, UMP => UDP/UTP,CDP/CTP (M00052)
C1-unit interconversion, prokaryotes (M00140)
NAD biosynthesis, aspartate => quinolinate => NAD (M00115)
Coenzyme A biosynthesis, pantothenate => CoA (M00120)
Siroheme biosynthesis, glutamyl-tRNA => siroheme (M00846)
Lipoic acid biosynthesis, plants and bacteria, octanoyl-ACP => dihydrolipoyl-E2/H (M00881)
Pyridoxal phosphate biosynthesis, R5P + glyceraldehyde-3P + glutamine => pyridoxal-P (M00916)
